Pathway: Lipopolysaccharide biosynthesis - Helicobacter pylori India7
KEGG pathway hpn00540
Organism: Helicobacter pylori India7 (Prokaryotes > Bacteria > Campylobacterota > Helicobacter)
Derived from the reference map by orthology, which does not show that the pathway is active here.
Class: Metabolism > Glycan biosynthesis and metabolism

KDO2-lipid A biosynthesis, Raetz pathway, LpxL-LpxM type (module M00060, partly present)
Step 1: UDP-N-acetyl-alpha-D-glucosamine => UDP-3-O-(3-hydroxytetradecanoyl)-N-acetylglucosamine. (3R)-3-Hydroxytetradecanoyl-[acyl-carrier protein] + UDP-N-acetyl-alpha-D-glucosamine <=> Acyl-carrier protein + UDP-3-O-(3-hydroxytetradecanoyl)-N-acetylglucosamine (R04567, EC 2.3.1.129). Catalysed by UDP-N-acetylglucosamine acyltransferase: HPIN_07220.
Step 2: UDP-3-O-(3-hydroxytetradecanoyl)-N-acetylglucosamine => UDP-3-O-(3-hydroxytetradecanoyl)-D-glucosamine. UDP-3-O-(3-hydroxytetradecanoyl)-N-acetylglucosamine + H2O <=> UDP-3-O-(3-hydroxytetradecanoyl)-D-glucosamine + Acetate (R04587, EC 3.5.1.108). Catalysed by UDP-3-O-[3-hydroxymyristoyl] N-acetylglucosamine deacetylase: lpxC (HPIN_01840).
Step 3: UDP-3-O-(3-hydroxytetradecanoyl)-D-glucosamine => UDP-2,3-bis(3-hydroxytetradecanoyl)glucosamine. UDP-3-O-(3-hydroxytetradecanoyl)-D-glucosamine + (3R)-3-Hydroxytetradecanoyl-[acyl-carrier protein] <=> UDP-2,3-bis(3-hydroxytetradecanoyl)glucosamine + Acyl-carrier protein (R04550, EC 2.3.1.191). Catalysed by UDP-3-O-[3-hydroxymyristoyl] glucosamine N-acyltransferase: lpxD (HPIN_06160).
Step 4: UDP-2,3-bis(3-hydroxytetradecanoyl)glucosamine => Lipid X. UDP-2,3-bis(3-hydroxytetradecanoyl)glucosamine + H2O <=> UMP + Lipid X (R04549, EC 3.6.1.54). Catalysed by UDP-2,3-diacylglucosamine hydrolase: HPIN_05225.
Step 5: UDP-2,3-bis(3-hydroxytetradecanoyl)glucosamine + Lipid X => Lipid A disaccharide. UDP-2,3-bis(3-hydroxytetradecanoyl)glucosamine + Lipid X <=> UDP + Lipid A disaccharide (R04606, EC 2.4.1.182). Catalysed by lipid-A-disaccharide synthase: HPIN_02280.
Step 6: Lipid A disaccharide => 2,3,2'3'-Tetrakis(3-hydroxytetradecanoyl)-D-glucosaminyl-1,6-beta-D-glucosamine 1,4'-bisphosphate. ATP + Lipid A disaccharide <=> ADP + 2,3,2'3'-Tetrakis(3-hydroxytetradecanoyl)-D-glucosaminyl-1,6-beta-D-glucosamine 1,4'-bisphosphate (R04657, EC 2.7.1.130). Catalysed by tetraacyldisaccharide 4'-kinase: lpxK (HPIN_01500).
Step 7: 2,3,2'3'-Tetrakis(3-hydroxytetradecanoyl)-D-glucosaminyl-1,6-beta-D-glucosamine 1,4'-bisphosphate => 3-Deoxy-D-manno-octulosonyl-lipid IV(A). 2,3,2'3'-Tetrakis(3-hydroxytetradecanoyl)-D-glucosaminyl-1,6-beta-D-glucosamine 1,4'-bisphosphate + CMP-3-deoxy-D-manno-octulosonate <=> 3-Deoxy-D-manno-octulosonyl-lipid IV(A) + CMP (R04658, EC 2.4.99.12). Catalysed by 3-deoxy-D-manno-octulosonic-acid transferase: HPIN_04890.
Step 8: 3-Deoxy-D-manno-octulosonyl-lipid IV(A) => KDO2-lipid IVA. 3-Deoxy-D-manno-octulosonyl-lipid IV(A) + CMP-3-deoxy-D-manno-octulosonate <=> KDO2-lipid IVA + CMP (R05074, EC 2.4.99.13). Catalysed by 3-deoxy-D-manno-octulosonic-acid transferase: HPIN_04890.
Step 9: KDO2-lipid IVA => Lauroyl-KDO2-lipid IV(A). Reaction R05146. No gene is listed for this step.
Step 10: Lauroyl-KDO2-lipid IV(A) => KDO2-lipid A. Reaction R05075. No gene is listed for this step.

KDO2-lipid A modification pathway (module M00867, partly present)
Step 1: H. pylori KDO2-lipid A => 1-Dephospho-KDO2-lipid A. Reaction R12201. No gene is listed for this step.
Step 2: 1-Dephospho-KDO2-lipid A => 1-PEtN-KDO2-lipid A. Reaction R12202. No gene is listed for this step.
Step 3: 1-PEtN-KDO2-lipid A => 1-PEtN-KDO-lipid A. 1-PEtN-KDO2-lipid A + H2O <=> 1-PEtN-KDO-lipid A + 3-Deoxy-D-manno-octulosonate (R12219, EC 3.2.1.144). Catalysed by 3-deoxy-D-manno-octulosonic acid-hydrolase: HPIN_03980; 3-deoxy-D-manno-octulosonic acid-hydrolase: HPIN_03975.
Step 4: 1-PEtN-KDO-lipid A => 4'-Dephosphorylated 1-PEtN-KDO-lipid A. 1-PEtN-KDO-lipid A + H2O <=> 4'-Dephosphorylated 1-PEtN-KDO-lipid A + Orthophosphate (R12203, EC 3.1.3.-). Catalysed by lipid A 4'-phosphatase: HPIN_08370.
Step 5: 4'-Dephosphorylated 1-PEtN-KDO-lipid A => H. pylori KDO-lipid A. 4'-Dephosphorylated 1-PEtN-KDO-lipid A + H2O <=> H. pylori KDO-lipid A + (R)-3-(Tetradecanoyloxy)hexadecanoic acid (R12204, EC 3.1.1.-). Catalysed by lipid A 3-O-deacylase: HPIN_03175.

Further reactions
* KDO2-lipid A => 3'-O-Deacylated KDO2-lipid A. KDO2-lipid A + H2O <=> 3'-O-Deacylated KDO2-lipid A + (R)-3-(Tetradecanoyloxy)tetradecanoic acid (R12196, EC 3.1.1.-). Catalysed by lipid A 3-O-deacylase: HPIN_03175.
* Stearoyl-KDO2-lipid IVA => H. pylori KDO2-lipid A. Tetradecanoyl-[acp] + Stearoyl-KDO2-lipid IVA <=> H. pylori KDO2-lipid A + Acyl-carrier protein (R12194, EC 2.3.1.-). Catalysed by Kdo2-lipid IVA 3' secondary acyltransferase: HPIN_01220.
* 3-Deoxy-D-manno-octulosonyl-lipid IV(A) + CMP-3-deoxy-D-manno-octulosonate <=> Di[3-deoxy-D-manno-octulosonyl]-lipid IV(A) + CMP (R06285, EC 2.4.99.13). Catalysed by 3-deoxy-D-manno-octulosonic-acid transferase: HPIN_04890.

Other genes on the map
* HPIN_01270: lipid
* HPIN_00100: lipid
* HPIN_00095: lipid
* HPIN_01265: lipopolysaccharide heptosyltransferase-1 [K02841; EC 2.4.99.23]
* HPIN_06275: ADP-heptose--LPS heptosyltransferase II [K02843; EC 2.4.99.24]
* HPIN_00775: LPS 1,2-glycosyltransferase [K03279; EC 2.4.1.58]
